One subsystem of Mada85 (Talon-Jost/SynCom), a genome-scale metabolic model of an organism or community that the file does not name: 4 reactions and 1 gene.

reaction | equation | compartment | EC | gene rule | PMID
Uroporphyrinogen-III carboxy-lyase | 4 H+ + UroporphyrinogenIII => 4 CO2 + CoproporphyrinogenIII | cytosol | 4.1.1.37 | gnl_DSMZ_unitig_0_quiver_consensus_1455938_1456960 | -
Coproporphyrinogen:oxygen oxidoreductase(decarboxylating) | 2 H+ + O2 + CoproporphyrinogenIII => 2 H2O + 2 CO2 + ProtoporphyrinogenIX | cytosol | 1.3.3.3 | - | -
coproporphyrinogen oxidase | 2 H+ + 2 O2 + CoproporphyrinogenIII => 2 CO2 + 2 H2O2 + ProtoporphyrinogenIX | cytosol | 1.3.3.3 | - | -
Uroporphyrinogen I carboxy-lyase | 4 H+ + UroporphyrinogenI => 4 CO2 + CoproporphyrinogenI | cytosol | 4.1.1.37 | gnl_DSMZ_unitig_0_quiver_consensus_1455938_1456960 | -

Subsystem: heme b biosynthesis I (aerobic)